Fatty acid biosynthesis in Prevotella copri 1 (metagenomic species pangenome msp_0041)
Subsystem of Gut microbiome atlas model msp_0041, a genome-scale metabolic model of Prevotella copri 1 (metagenomic species pangenome msp_0041). It holds 43 reactions.
The model file names no subsystems; reactions are grouped by the subsystem or pathway that their identifiers have in BiGG, VMH, KEGG or MetaCyc, so a group may be only a fragment of its pathway.

- ATP + Acetyl-CoA + H2CO3 <-> ADP + Phosphate + H+ + Malonyl-CoA in the cytosol. Acetyl-CoA:carbon-dioxide ligase (ADP-forming) (EC 6.4.1.2), no gene assigned.
- Malonyl-CoA + ACP <-> CoA + Malonyl-acyl-carrierprotein- in the cytosol. malonyl-ACP:[acyl-carrier-protein] transferase (EC 2.3.1.0, 2.3.1.39, 2.3.1.85, 2.3.1.86), no gene assigned.
- H+ + Octanoyl-ACP + Malonyl-acyl-carrierprotein- -> CO2 + 3-oxodecanoyl-acp + ACP in the cytosol. Octanoyl-[acyl-carrier protein]:malonyl-[acyl-carrier-protein] (EC 2.3.1.41, 2.3.1.85, 2.3.1.86, 2.3.1.179, 2.3.1.180), no gene assigned.
- NADPH + H+ + 3-oxodecanoyl-acp -> NADP + (R)-3-Hydroxydecanoyl-[acyl-carrier protein] in the cytosol. (3R)-3-Hydroxydecanoyl-[acyl-carrier-protein]:NADP+ oxidoreductase (EC 1.1.1.100, 2.3.1.85, 2.3.1.86), no gene assigned.
- (R)-3-Hydroxydecanoyl-[acyl-carrier protein] <-> H2O + (2E)-Decenoyl-[acp] in the cytosol. (3R)-3-Hydroxybutanoyl-[acyl-carrier-protein] hydro-lyase (EC 2.3.1.85, 2.3.1.86, 4.2.1.58, 4.2.1.60, 4.2.1.61), no gene assigned.
- NADH + H+ + (2E)-Decenoyl-[acp] -> NAD + Decanoyl-ACP in the cytosol. Decanoyl-[acyl-carrier protein]:malonyl-CoA (EC 1.3.1.9, 2.3.1.86), no gene assigned.
- H+ + Decanoyl-ACP + Malonyl-acyl-carrierprotein- -> CO2 + 3-oxododecanoyl-acp + ACP in the cytosol. Decanoyl-[acyl-carrier protein]:malonyl-[acyl-carrier-protein] (EC 2.3.1.41, 2.3.1.85, 2.3.1.86, 2.3.1.179, 2.3.1.180), no gene assigned.
- NADPH + H+ + 3-oxododecanoyl-acp -> NADP + D-3-Hydroxydodecanoyl-[acp] in the cytosol. (3R)-3-Hydroxydodecanoyl-[acyl-carrier-protein]:NADP+ oxidoreductase (EC 1.1.1.100, 2.3.1.85, 2.3.1.86), no gene assigned.
- D-3-Hydroxydodecanoyl-[acp] <-> H2O + (2E)-Dodecenoyl-[acp] in the cytosol. (3R)-3-Hydroxybutanoyl-[acyl-carrier-protein] hydro-lyase (EC 2.3.1.85, 2.3.1.86, 4.2.1.58, 4.2.1.60, 4.2.1.61), no gene assigned.
- NADH + H+ + (2E)-Dodecenoyl-[acp] -> NAD + Dodecanoyl-ACP in the cytosol. Dodecanoyl-[acyl-carrier protein]:malonyl-CoA (EC 1.3.1.9, 2.3.1.86), no gene assigned.
- H+ + Dodecanoyl-ACP + Malonyl-acyl-carrierprotein- -> CO2 + 3-oxotetradecanoyl-acp + ACP in the cytosol. dodecanoyl-[acyl-carrier-protein]:malonyl-[acyl-carrier-protein] (EC 2.3.1.41, 2.3.1.85, 2.3.1.86, 2.3.1.179, 2.3.1.180), no gene assigned.
- NADPH + H+ + 3-oxotetradecanoyl-acp -> NADP + HMA in the cytosol. (3R)-3-Hydroxytetradecanoyl-[acyl-carrier-protein]:NADP+ (EC 1.1.1.100, 2.3.1.85, 2.3.1.86), no gene assigned.
- HMA <-> H2O + (2E)-Tetradecenoyl-[acp] in the cytosol. (3R)-3-Hydroxypalmitoyl-[acyl-carrier-protein] hydro-lyase (EC 2.3.1.85, 2.3.1.86, 4.2.1.61), no gene assigned.
- NADH + H+ + (2E)-Tetradecenoyl-[acp] -> NAD + Myristoyl-ACP in the cytosol. Tetradecanoyl-[acyl-carrier protein]:malonyl-CoA (EC 1.3.1.9, 2.3.1.86), no gene assigned.
- H+ + Myristoyl-ACP + Malonyl-acyl-carrierprotein- -> CO2 + 3-oxohexadecanoyl-acp + ACP in the cytosol. Tetradecanoyl-[acyl-carrier protein]:malonyl-[acyl-carrier-protein] (EC 2.3.1.41, 2.3.1.85, 2.3.1.86, 2.3.1.179, 2.3.1.180), no gene assigned.
- NADPH + H+ + 3-oxohexadecanoyl-acp -> NADP + R-3-hydroxypalmitoyl-acyl-carrierprotein- in the cytosol. (3R)-3-Hydroxypalmitoyl-[acyl-carrier-protein]:NADP+ oxidoreductase (EC 1.1.1.100, 2.3.1.85, 2.3.1.86), no gene assigned.
- R-3-hydroxypalmitoyl-acyl-carrierprotein- <-> H2O + (2E)-Hexadecenoyl-[acp] in the cytosol. (3R)-3-Hydroxypalmitoyl-[acyl-carrier-protein] hydro-lyase (EC 2.3.1.85, 2.3.1.86, 4.2.1.61), no gene assigned.
- NADH + H+ + (2E)-Hexadecenoyl-[acp] -> NAD + hexadecanoyl-acp in the cytosol. Hexadecanoyl-[acyl-carrier protein]:malonyl-CoA (EC 1.3.1.9, 2.3.1.86), no gene assigned.
- NADPH + H+ + (2E)-Hexadecenoyl-[acp] -> NADP + hexadecanoyl-acp in the cytosol. Hexadecanoyl-[acyl-carrier protein:malonyl-CoA (EC 1.3.1.10, 2.3.1.85), no gene assigned.
- NADPH + H+ + (2E)-Tetradecenoyl-[acp] -> NADP + Myristoyl-ACP in the cytosol. Tetradecanoyl-[acyl-carrier protein]:malonyl-CoA (EC 1.3.1.10, 2.3.1.85), no gene assigned.
- H2O + Dodecanoyl-ACP -> H+ + ddca + ACP in the cytosol. Dodecanoyl-[acyl-carrier-protein] hydrolase (EC 3.1.2.21, 3.1.2.14), no gene assigned.
- NADPH + H+ + (2E)-Dodecenoyl-[acp] -> NADP + Dodecanoyl-ACP in the cytosol. Dodecanoyl-[acyl-carrier protein]: malonyl-CoA (EC 1.3.1.10, 2.3.1.85), no gene assigned.
- H2O + Decanoyl-ACP -> H+ + Decanoate + ACP in the cytosol. fatty-acyl-ACP hydrolase (EC 3.1.2.14, 3.1.2.-), no gene assigned.
- NADPH + H+ + (2E)-Decenoyl-[acp] -> NADP + Decanoyl-ACP in the cytosol. Decanoyl-[acyl-carrier protein]:malonyl-CoA (EC 1.3.1.10, 2.3.1.85), no gene assigned.
- H+ + Butyryl-ACP + Malonyl-acyl-carrierprotein- -> CO2 + 3-Oxohexanoyl-[acp] + ACP in the cytosol. butyryl-[acyl-carrier protein]:malonyl-[acyl-carrier-protein] (EC 2.3.1.41, 2.3.1.85, 2.3.1.86, 2.3.1.179, 2.3.1.180), no gene assigned.
- NADPH + H+ + 3-Oxohexanoyl-[acp] -> NADP + D-3-Hydroxyhexanoyl-[acp] in the cytosol. (3R)-3-Hydroxyhexanoyl-[acyl-carrier-protein]:NADP+ oxidoreductase (EC 1.1.1.100, 2.3.1.85, 2.3.1.86), no gene assigned.
- D-3-Hydroxyhexanoyl-[acp] <-> H2O + (2E)-Hexenoyl-[acp] in the cytosol. (3R)-3-Hydroxybutanoyl-[acyl-carrier-protein] hydro-lyase (EC 2.3.1.85, 2.3.1.86, 4.2.1.58), no gene assigned.
- NADH + H+ + (2E)-Hexenoyl-[acp] -> NAD + Hexanoyl-ACP in the cytosol. Hexanoyl-[acyl-carrier protein]:malonyl-CoA (EC 1.3.1.9, 2.3.1.86), no gene assigned.
- H+ + Hexanoyl-ACP + Malonyl-acyl-carrierprotein- -> CO2 + 3-oxooctanoyl-acp + ACP in the cytosol. hexanoyl-[acyl-carrier protein]:malonyl-[acyl-carrier-protein] (EC 2.3.1.41, 2.3.1.85, 2.3.1.86, 2.3.1.179, 2.3.1.180), no gene assigned.
- NADPH + H+ + 3-oxooctanoyl-acp -> NADP + (R)-3-Hydroxyoctanoyl-[acyl-carrier protein] in the cytosol. (3R)-3-Hydroxyoctanoyl-[acyl-carrier-protein]:NADP+ oxidoreductase (EC 1.1.1.100, 2.3.1.85, 2.3.1.86), no gene assigned.
- (R)-3-Hydroxyoctanoyl-[acyl-carrier protein] <-> H2O + (2E)-Octenoyl-[acp] in the cytosol. (3R)-3-Hydroxybutanoyl-[acyl-carrier-protein] hydro-lyase (EC 2.3.1.85, 2.3.1.86, 4.2.1.58, 4.2.1.59, 4.2.1.61), no gene assigned.
- NADH + H+ + (2E)-Octenoyl-[acp] -> NAD + Octanoyl-ACP in the cytosol. Octanoyl-[acyl-carrier protein]:malonyl-CoA (EC 1.3.1.9, 2.3.1.86), no gene assigned.
- H2O + Octanoyl-ACP -> H+ + octanoate + ACP in the cytosol. fatty-acyl-ACP hydrolase (EC 3.1.2.14, 3.1.2.-), no gene assigned.
- NADPH + H+ + (2E)-Octenoyl-[acp] -> NADP + Octanoyl-ACP in the cytosol. Octanoyl-[acyl-carrier protein]:malonyl-CoA (EC 1.3.1.10, 2.3.1.85), no gene assigned.
- NADPH + H+ + (2E)-Hexenoyl-[acp] -> NADP + Hexanoyl-ACP in the cytosol. Hexanoyl-[acyl-carrier protein]:oxoacyl- and enoyl-reducing and (EC 1.3.1.10, 2.3.1.85), no gene assigned.
- H+ + Malonyl-acyl-carrierprotein- + Acetyl-ACP -> CO2 + Acetoacetyl-ACP + ACP in the cytosol. Acyl-[acyl-carrier-protein]:malonyl-[acyl-carrier-protein] (EC 2.3.1.41, 2.3.1.85, 2.3.1.86, 2.3.1.179, 2.3.1.180), no gene assigned.
- NADP + (R)-3-Hydroxybutanoyl-[acyl-carrier protein] <-> NADPH + H+ + Acetoacetyl-ACP in the cytosol. (3R)-3-Hydroxybutanoyl-[acyl-carrier protein]:NADP+ oxidoreductase (EC 1.1.1.100, 2.3.1.85, 2.3.1.86), no gene assigned.
- ATP + CoA + H+ + Palmitate -> PPi + AMP + Palmitoyl-CoA in the cytosol. Palmitate:CoA ligase (AMP-forming) (EC 6.2.1.3), no gene assigned.
- (R)-3-Hydroxybutanoyl-[acyl-carrier protein] <-> H2O + But-2-enoyl-[acyl-carrier protein] in the cytosol. (3R)-3-Hydroxybutanoyl-[acyl-carrier-protein] hydro-lyase (EC 4.2.1.58), no gene assigned.
- NADH + H+ + But-2-enoyl-[acyl-carrier protein] -> NAD + Butyryl-ACP in the cytosol. Butyryl-[acyl-carrier protein]:malonyl-CoA (EC 1.3.1.9, 2.3.1.86), no gene assigned.
- NADPH + H+ + But-2-enoyl-[acyl-carrier protein] -> NADP + Butyryl-ACP in the cytosol. Butyryl-[acyl-carrier protein]:malonyl-CoA (EC 1.3.1.10), no gene assigned.
- NADPH + H+ + 3-Oxostearoyl-[acp] -> NADP + 3-Hydroxystearoyl-[acp] in the cytosol. 3oxoacyl-acp reductase (c18:0) (EC 1.1.1.100), no gene assigned.
- NADH + H+ + (2E)-Octadecenoyl-[acp] -> NAD + Stearoyl-[acyl-carrier protein] in the cytosol. rxn07579 (EC 1.3.1.-), no gene assigned.